A KEGG organism pathway
Organism: Staphylococcus epidermidis RP62A (MRSE) (Prokaryotes > Bacteria > Bacilli > Staphylococcus) (part 5 of 6)
Derived from the reference map by orthology, which does not show that the pathway is active here.

[Further reactions]
- D-Ribulose 5-phosphate <=> D-Ribulose. ATP + D-Ribulose <=> ADP + D-Ribulose 5-phosphate (R01526, EC 2.7.1.16). Catalysed by L-ribulokinase: SERP1927.
- GTP <=> Guanosine 3'-diphosphate 5'-triphosphate. ATP + GTP <=> AMP + Guanosine 3'-diphosphate 5'-triphosphate (R00429, EC 2.7.6.5). Catalysed by GTP diphosphokinase / guanosine-3',5'-bis(diphosphate) 3'-diphosphatase: relA-2 (SERP1196); GTP pyrophosphokinase: relA-1 (SERP0586), SERP2065.
- Guanosine 3'-diphosphate 5'-triphosphate <=> Guanosine 3',5'-bis(diphosphate). Guanosine 3'-diphosphate 5'-triphosphate + H2O <=> Guanosine 3',5'-bis(diphosphate) + Orthophosphate (R03409, EC 3.6.1.11, 3.6.1.40). Catalysed by exopolyphosphatase / guanosine-5'-triphosphate,3'-diphosphate pyrophosphatase: SERP2046.
- Guanosine 3',5'-bis(diphosphate) <=> GDP. Guanosine 3',5'-bis(diphosphate) + H2O <=> GDP + Diphosphate (R00336, EC 3.1.7.2). Catalysed by GTP diphosphokinase / guanosine-3',5'-bis(diphosphate) 3'-diphosphatase: relA-2.
- GDP <=> GTP. GTP + Pyruvate <=> GDP + Phosphoenolpyruvate (R00430, EC 2.7.1.40). Catalysed by pyruvate kinase: pyk.
- Guanine <=> GMP. GMP + Diphosphate <=> Guanine + 5-Phospho-alpha-D-ribose 1-diphosphate (R01229, EC 2.4.2.22, 2.4.2.8). Catalysed by hypoxanthine phosphoribosyltransferase: hpt (SERP0149); xanthine phosphoribosyltransferase: xpt (SERP0067).
- Xanthine <=> Xanthosine 5'-phosphate. Xanthosine 5'-phosphate + Diphosphate <=> Xanthine + 5-Phospho-alpha-D-ribose 1-diphosphate (R02142, EC 2.4.2.22, 2.4.2.8). Catalysed by hypoxanthine phosphoribosyltransferase: hpt; xanthine phosphoribosyltransferase: xpt.
- Xanthosine <=> Xanthine. Xanthosine + Orthophosphate <=> Xanthine + alpha-D-Ribose 1-phosphate (R02297, EC 2.4.2.1). Catalysed by purine-nucleoside phosphorylase: deoD.
- dGTP <=> dGMP. dGTP + H2O <=> dGMP + Diphosphate (R01855, EC 3.6.1.-). Catalysed by XTP/dITP diphosphohydrolase: SERP0734.
- Deoxyguanosine <=> dGMP. ATP + Deoxyguanosine <=> ADP + dGMP (R01967, EC 2.7.1.113). Catalysed by deoxyguanosine kinase: SERP0203.
- Deoxyguanosine <=> Guanine. Deoxyguanosine + Orthophosphate <=> Guanine + 2-Deoxy-D-ribose 1-phosphate (R01969, EC 2.4.2.1). Catalysed by purine-nucleoside phosphorylase: deoD.
- GTP <=> dGTP. GTP + Formate <=> dGTP + CO2 + H2O (R11633, EC 1.1.98.6). Catalysed by ribonucleoside-triphosphate reductase (formate): nrdD (SERP2183).
- Dihydrofolate <=> Folate. Dihydrofolate + NAD+ <=> Folate + NADH + H+ (R02235, EC 1.5.1.3). Catalysed by dihydrofolate reductase: folA-1, folA-2.
- Folate <=> Tetrahydrofolate. Tetrahydrofolate + 2 NAD+ <=> Folate + 2 NADH + 2 H+ (R00937, EC 1.5.1.3). Catalysed by dihydrofolate reductase: folA-1, folA-2.
- Folinic acid <=> 5,10-Methenyltetrahydrofolate. ATP + Folinic acid + H+ <=> ADP + Orthophosphate + 5,10-Methenyltetrahydrofolate (R02301, EC 6.3.3.2). Catalysed by 5-formyltetrahydrofolate cyclo-ligase: SERP1115.
- Tetrahydrofolate <=> 10-Formyltetrahydrofolate. L-Methionyl-tRNA + 10-Formyltetrahydrofolate <=> Tetrahydrofolate + N-Formylmethionyl-tRNA (R03940, EC 2.1.2.9). Catalysed by methionyl-tRNA formyltransferase: fmt (SERP0782).
- Tetrahydrofolate <=> 5,10-Methenyltetrahydrofolate. 5'-Phosphoribosylglycinamide + 5,10-Methenyltetrahydrofolate + H2O <=> 5'-Phosphoribosyl-N-formylglycinamide + Tetrahydrofolate (R04326, EC 2.1.2.2). Catalysed by phosphoribosylglycinamide formyltransferase 1: purN.
- Folate <=> Tetrahydrofolate. Tetrahydrofolate + 2 NADP+ <=> Folate + 2 NADPH + 2 H+ (R00940, EC 1.5.1.3). Catalysed by dihydrofolate reductase: folA-1, folA-2.
- Dihydrofolate <=> Folate. Dihydrofolate + NADP+ <=> Folate + NADPH + H+ (R02236, EC 1.5.1.3). Catalysed by dihydrofolate reductase: folA-1, folA-2.
- P1,P4-Bis(5'-adenosyl)tetraphosphate <=> ADP. P1,P4-Bis(5'-adenosyl)tetraphosphate + H2O <=> 2 ADP (R00125, EC 3.6.1.41). Catalysed by bis(5'-nucleosyl)-tetraphosphatase (symmetrical): SERP1160.
- Adenosine <=> Adenine. Adenosine + Orthophosphate <=> Adenine + alpha-D-Ribose 1-phosphate (R01561, EC 2.4.2.1). Catalysed by purine-nucleoside phosphorylase: deoD; purine-nucleoside/S-methyl-5'-thioadenosine phosphorylase / adenosine deaminase: SERP0752.
- AMP <=> Adenine. AMP + Diphosphate <=> Adenine + 5-Phospho-alpha-D-ribose 1-diphosphate (R00190, EC 2.4.2.7). Catalysed by adenine phosphoribosyltransferase: apt (SERP1198).
- dATP <=> dADP. dATP + Pyruvate <=> dADP + Phosphoenolpyruvate (R01138, EC 2.7.1.40). Catalysed by pyruvate kinase: pyk.
- dADP <=> dAMP. ATP + dAMP <=> ADP + dADP (R01547, EC 2.7.4.3). Catalysed by adenylate kinase: adk.
- Deoxyadenosine <=> Adenine. Deoxyadenosine + Orthophosphate <=> Adenine + 2-Deoxy-D-ribose 1-phosphate (R02557, EC 2.4.2.1). Catalysed by purine-nucleoside phosphorylase: deoD.
- dAMP <=> Deoxyadenosine. ATP + Deoxyadenosine <=> ADP + dAMP (R02089, EC 2.7.1.76). Catalysed by deoxyadenosine/deoxycytidine kinase: SERP0202.
- ATP <=> dATP. ATP + Formate <=> dATP + CO2 + H2O (R11634, EC 1.1.98.6). Catalysed by ribonucleoside-triphosphate reductase (formate): nrdD.
- L-Methionine <=> L-Methionine S-oxide. L-Methionine + Thioredoxin disulfide + H2O <=> L-Methionine S-oxide + Thioredoxin (R02025, EC 1.8.4.14). Catalysed by L-methionine (R)-S-oxide reductase: SERP1282.
- 1-(5'-Phosphoribosyl)-5-amino-4-imidazolecarboxamide <=> 5-Amino-4-imidazolecarboxyamide. 1-(5'-Phosphoribosyl)-5-amino-4-imidazolecarboxamide + Diphosphate <=> 5-Amino-4-imidazolecarboxyamide + 5-Phospho-alpha-D-ribose 1-diphosphate (R04378, EC 2.4.2.7). Catalysed by adenine phosphoribosyltransferase: apt.
- Hypoxanthine <=> Deoxyinosine. Deoxyinosine + Orthophosphate <=> Hypoxanthine + 2-Deoxy-D-ribose 1-phosphate (R02748, EC 2.4.2.1). Catalysed by purine-nucleoside phosphorylase: deoD.
- IMP <=> Hypoxanthine. IMP + Diphosphate <=> Hypoxanthine + 5-Phospho-alpha-D-ribose 1-diphosphate (R01132, EC 2.4.2.8). Catalysed by hypoxanthine phosphoribosyltransferase: hpt.
- IMP <=> GMP. IMP + Ammonia + NADP+ <=> GMP + NADPH + H+ (R01134, EC 1.7.1.7). Catalysed by GMP reductase: guaC (SERP0906).
- Dimethylallyl diphosphate <=> tRNA containing 6-isopentenyladenosine. Dimethylallyl diphosphate + tRNA adenine <=> Diphosphate + tRNA containing 6-isopentenyladenosine (R01122, EC 2.5.1.75). Catalysed by tRNA dimethylallyltransferase: miaA (SERP0870).
- 3-Methyl-2-oxobutanoic acid <=> [Dihydrolipoyllysine-residue (2-methylpropanoyl)transferase] S-(2-methylpropanoyl)dihydrolipoyllysine. 3-Methyl-2-oxobutanoic acid + Enzyme N6-(lipoyl)lysine <=> [Dihydrolipoyllysine-residue (2-methylpropanoyl)transferase] S-(2-methylpropanoyl)dihydrolipoyllysine + CO2 (R01701, EC 1.2.4.4). Catalysed by 2-oxoisovalerate dehydrogenase E1 component subunit alpha: SERP1078; 2-oxoisovalerate dehydrogenase E1 component subunit beta: SERP1077.
- 2-Oxobutanoate <=> Propanoyl-CoA. 2-Oxobutanoate + CoA <=> Propanoyl-CoA + Formate (R06987, EC 2.3.1.54). Catalysed by formate C-acetyltransferase: pflB.
- 2-Oxobutanoate <=> 2-(alpha-Hydroxypropyl)thiamine diphosphate. 2-Oxobutanoate + Thiamin diphosphate <=> 2-(alpha-Hydroxypropyl)thiamine diphosphate + CO2 (R10996, EC 1.2.4.4). Catalysed by 2-oxoisovalerate dehydrogenase E1 component subunit alpha: SERP1078; 2-oxoisovalerate dehydrogenase E1 component subunit beta: SERP1077.
- 2-(alpha-Hydroxypropyl)thiamine diphosphate <=> Enzyme N6-(S-propyldihydrolipoyl)lysine. 2-(alpha-Hydroxypropyl)thiamine diphosphate + Enzyme N6-(lipoyl)lysine <=> Enzyme N6-(S-propyldihydrolipoyl)lysine + Thiamin diphosphate (R10997, EC 1.2.4.4). Catalysed by 2-oxoisovalerate dehydrogenase E1 component subunit alpha: SERP1078; 2-oxoisovalerate dehydrogenase E1 component subunit beta: SERP1077.
- (S)-3-Methyl-2-oxopentanoic acid <=> [Dihydrolipoyllysine-residue (2-methylpropanoyl)transferase] S-(2-methylbutanoyl)dihydrolipoyllysine. (S)-3-Methyl-2-oxopentanoic acid + Enzyme N6-(lipoyl)lysine <=> [Dihydrolipoyllysine-residue (2-methylpropanoyl)transferase] S-(2-methylbutanoyl)dihydrolipoyllysine + CO2 (R04225, EC 1.2.4.4). Catalysed by 2-oxoisovalerate dehydrogenase E1 component subunit alpha: SERP1078; 2-oxoisovalerate dehydrogenase E1 component subunit beta: SERP1077.
- (S)-2-Methylbutanoyl-CoA <=> [Dihydrolipoyllysine-residue (2-methylpropanoyl)transferase] S-(2-methylbutanoyl)dihydrolipoyllysine. (S)-2-Methylbutanoyl-CoA + Enzyme N6-(dihydrolipoyl)lysine <=> CoA + [Dihydrolipoyllysine-residue (2-methylpropanoyl)transferase] S-(2-methylbutanoyl)dihydrolipoyllysine (R03174, EC 2.3.1.168). Catalysed by 2-oxoisovalerate dehydrogenase E2 component (dihydrolipoyl transacylase): SERP1076.
- D-Fructose <=> D-Fructose 6-phosphate. ATP + D-Fructose <=> ADP + D-Fructose 6-phosphate (R00760, EC 2.7.1.4). Catalysed by fructokinase: SERP1494.
- D-Fructose 1-phosphate <=> Glycerone phosphate. D-Fructose 1-phosphate <=> Glycerone phosphate + D-Glyceraldehyde (R02568, EC 4.1.2.13). Catalysed by fructose-bisphosphate aldolase, class I: fdaB; fructose-bisphosphate aldolase, class II: fbaA.
- D-Fructose 1-phosphate <=> D-Fructose 1,6-bisphosphate. ATP + D-Fructose 1-phosphate <=> ADP + D-Fructose 1,6-bisphosphate (R13203, EC 2.7.1.56). Catalysed by 1-phosphofructokinase: fruK (SERP0358).
- D-Mannose <=> D-Mannose 6-phosphate. Protein N(pi)-phospho-L-histidine + D-Mannose <=> Protein histidine + D-Mannose 6-phosphate (R02630, EC 2.7.1.191). Catalysed by mannose PTS system EIIBCA component: SERP2260.
- D-Fructose <=> D-Fructose 1-phosphate. Protein N(pi)-phospho-L-histidine + D-Fructose <=> Protein histidine + D-Fructose 1-phosphate (R03232, EC 2.7.1.202). Catalysed by fructose PTS system EIIBC or EIIC component: fruA (SERP0359).
- alpha-D-Glucose <=> beta-D-Glucose (R01602, EC 5.1.3.3). Catalysed by aldose 1-epimerase: galM.
- beta-D-Glucose <=> beta-D-Glucose 6-phosphate. ATP + beta-D-Glucose <=> ADP + beta-D-Glucose 6-phosphate (R01600, EC 2.7.1.2). Catalysed by glucokinase: glk.
- alpha-D-Glucose 6-phosphate <=> alpha-D-Glucose. Protein N(pi)-phospho-L-histidine + D-Glucose <=> Protein histidine + alpha-D-Glucose 6-phosphate (R02738, EC 2.7.1.199). Catalysed by sugar PTS system EIIA component: SERP0998; glucose PTS system EIICBA or EIICB component: SERP2114.
- Cytidine <=> Uridine. Cytidine + H2O <=> Uridine + Ammonia (R01878, EC 3.5.4.5). Catalysed by cytidine deaminase: cdd (SERP1135).
- Cytidine <=> Cytosine. Cytidine + Orthophosphate <=> Cytosine + alpha-D-Ribose 1-phosphate (R02296, EC 2.4.2.2). Catalysed by pyrimidine-nucleoside phosphorylase: pdp.
- CMP <=> Cytidine. ATP + Cytidine <=> ADP + CMP (R00513, EC 2.7.1.48). Catalysed by uridine kinase: udk (SERP1175).
- CMP <=> Cytidine. UTP + Cytidine <=> UDP + CMP (R00516). Catalysed by uridine kinase: udk.
- CMP <=> Cytidine. GTP + Cytidine <=> GDP + CMP (R00517, EC 2.7.1.48). Catalysed by uridine kinase: udk.
- CMP <=> Cytidine. dATP + Cytidine <=> dADP + CMP (R01548). Catalysed by uridine kinase: udk.
- CMP <=> Cytidine. dGTP + Cytidine <=> dGDP + CMP (R02091). Catalysed by uridine kinase: udk.
- CMP <=> Cytidine. dCTP + Cytidine <=> dCDP + CMP (R02371). Catalysed by uridine kinase: udk.
- CMP <=> Cytidine. dUTP + Cytidine <=> dUDP + CMP (R02372). Catalysed by uridine kinase: udk.
- CDP <=> CMP. ATP + CMP <=> ADP + CDP (R00512, EC 2.7.4.25). Catalysed by CMP/dCMP kinase: cmk (SERP1045).
- dUDP <=> dUMP. ATP + dUMP <=> ADP + dUDP (R02098, EC 2.7.4.9). Catalysed by dTMP kinase: tmk.
- dUMP <=> dCMP. dCMP + H2O <=> dUMP + Ammonia (R01663, EC 3.5.4.12). Catalysed by dCMP deaminase: SERP1156.
- dUTP <=> UTP. UTP + Formate <=> dUTP + CO2 + H2O (R11635, EC 1.1.98.6). Catalysed by ribonucleoside-triphosphate reductase (formate): nrdD.
- CTP <=> dCTP. CTP + Formate <=> dCTP + CO2 + H2O (R11636, EC 1.1.98.6). Catalysed by ribonucleoside-triphosphate reductase (formate): nrdD.
- D-Lysine <=> 6-Amino-2-oxohexanoate. D-Lysine + 2-Oxo acid <=> 6-Amino-2-oxohexanoate + D-Amino acid (R02851, EC 2.6.1.21). Catalysed by D-alanine transaminase: dat.
- L-Serine <=> Dehydroalanine. L-Serine <=> Dehydroalanine + H2O (R00590, EC 4.3.1.17). Catalysed by L-serine dehydratase: sdhA, sdhB.
- L-Serine <=> 5,10-Methylenetetrahydromethanopterin. L-Serine + 5,6,7,8-Tetrahydromethanopterin <=> 5,10-Methylenetetrahydromethanopterin + Glycine + H2O (R09099, EC 2.1.2.1). Catalysed by glycine hydroxymethyltransferase: glyA.
- Uroporphyrinogen I <=> Coproporphyrinogen I. Uroporphyrinogen I <=> Coproporphyrinogen I + 4 CO2 (R04972, EC 4.1.1.37). Catalysed by uroporphyrinogen decarboxylase: hemE.
- Heme <=> Heme O. Heme + H2O + trans,trans-Farnesyl diphosphate <=> Heme O + Diphosphate (R07411, EC 2.5.1.141). Catalysed by heme o synthase: ctaB (SERP0706).
- Heme O <=> Heme A. Heme O + H2O + 2 Acceptor <=> Heme A + 2 Reduced acceptor (R07412, EC 1.17.99.9). Catalysed by heme a synthase: ctaA (SERP0705).
- Hydroxyproline <=> L-1-Pyrroline-3-hydroxy-5-carboxylate. Hydroxyproline + NAD+ <=> L-1-Pyrroline-3-hydroxy-5-carboxylate + NADH + H+ (R03291, EC 1.5.1.2). Catalysed by pyrroline-5-carboxylate reductase: proC.
- Hydroxyproline <=> L-1-Pyrroline-3-hydroxy-5-carboxylate. Hydroxyproline + NADP+ <=> L-1-Pyrroline-3-hydroxy-5-carboxylate + NADPH + H+ (R03293, EC 1.5.1.2). Catalysed by pyrroline-5-carboxylate reductase: proC.
- alpha-D-Ribose 1-phosphate <=> D-Ribose 5-phosphate (R01057, EC 5.4.2.2, 5.4.2.7). Catalysed by phosphoglucomutase: SERP2055; phosphopentomutase: deoB (SERP1743).
- UMP <=> Uracil. UMP + Diphosphate <=> Uracil + 5-Phospho-alpha-D-ribose 1-diphosphate (R00966, EC 2.4.2.9). Catalysed by uracil phosphoribosyltransferase: upp (SERP1718); pyrimidine operon attenuation protein / uracil phosphoribosyltransferase: pyrR (SERP0764).
- UMP <=> Uridine. UTP + Uridine <=> UDP + UMP (R00967). Catalysed by uridine kinase: udk.
- UMP <=> Uridine. GTP + Uridine <=> GDP + UMP (R00968, EC 2.7.1.48). Catalysed by uridine kinase: udk.
- UMP <=> Uridine. ITP + Uridine <=> IDP + UMP (R00970). Catalysed by uridine kinase: udk.
- UMP <=> Uridine. dGTP + Uridine <=> dGDP + UMP (R01880). Catalysed by uridine kinase: udk.
- UMP <=> Uridine. dTTP + Uridine <=> dTDP + UMP (R02097). Catalysed by uridine kinase: udk.
- UMP <=> Uridine. dCTP + Uridine <=> dCDP + UMP (R02327). Catalysed by uridine kinase: udk.
- UMP <=> Uridine. dUTP + Uridine <=> dUDP + UMP (R02332). Catalysed by uridine kinase: udk.
- Thiamin diphosphate <=> Thiamin monophosphate. Thiamin diphosphate + H2O <=> Thiamin monophosphate + Orthophosphate (R00615, EC 3.6.1.-). Catalysed by ribosome biogenesis GTPase / thiamine phosphate phosphatase: SERP0787.
- Thiamin diphosphate <=> Thiamin triphosphate. Thiamin diphosphate + ADP <=> Thiamin triphosphate + AMP (R11319, EC 2.7.4.3). Catalysed by adenylate kinase: adk.
- 1-Phosphatidyl-D-myo-inositol <=> Inositol 1-phosphate. 1-Phosphatidyl-D-myo-inositol + H2O <=> Inositol 1-phosphate + 1,2-Diacyl-sn-glycerol (R03332, EC 3.1.4.3). Catalysed by phospholipase C: hlb (SERP2544).
- Inositol 1-phosphate <=> myo-Inositol. Inositol 1-phosphate + H2O <=> myo-Inositol + Orthophosphate (R01185, EC 3.1.3.25). Catalysed by myo-inositol-1(or 4)-monophosphatase: SERP0694.
- Links Menaquinol and Menaquinone. 2 Menaquinol + Oxygen + n H+ <=> 2 Menaquinone + 2 H2O + n H+ (R09492, EC 7.1.1.5). Catalysed by cytochrome aa3-600 menaquinol oxidase subunit II: qoxB (SERP0646); cytochrome aa3-600 menaquinol oxidase subunit I: qoxA (SERP0645); cytochrome aa3-600 menaquinol oxidase subunit III: qoxC (SERP0644); cytochrome aa3-600 menaquinol oxidase subunit IV: qoxD (SERP0643).
- 2-Polyprenyl-6-methoxy-1,4-benzoquinone <=> 2-Polyprenyl-3-methyl-6-methoxy-1,4-benzoquinone. 2-Polyprenyl-6-methoxy-1,4-benzoquinone + S-Adenosyl-L-methionine <=> 2-Polyprenyl-3-methyl-6-methoxy-1,4-benzoquinone + S-Adenosyl-L-homocysteine (R08774). Catalysed by demethylmenaquinone methyltransferase / 2-methoxy-6-polyprenyl-1,4-benzoquinol methylase: SERP1039.
- Links Ubiquinol and Ubiquinone. 2 Ubiquinol + Oxygen + 4 H+ <=> 2 Ubiquinone + 2 H2O + 4 H+ (R11325, EC 7.1.1.7). Catalysed by cytochrome bd ubiquinol oxidase subunit I: cydA (SERP0672); cytochrome bd ubiquinol oxidase subunit II: cydB (SERP0673).
- L-Homocysteine <=> Hydrogen sulfide. L-Homocysteine + H2O <=> Hydrogen sulfide + Ammonia + 2-Oxobutanoate (R01283, EC 4.4.1.2). Catalysed by cystathionine gamma-lyase / homocysteine desulfhydrase: SERP0095.
- UDP-N-acetylmuramoyl-L-alanyl-gamma-D-glutamyl-meso-2,6-diaminopimelate <=> UDP-N-acetylmuramoyl-L-alanyl-D-glutamyl-6-carboxy-L-lysyl-D-alanyl-D-alanine. ATP + UDP-N-acetylmuramoyl-L-alanyl-gamma-D-glutamyl-meso-2,6-diaminopimelate + D-Alanyl-D-alanine <=> ADP + Orthophosphate + UDP-N-acetylmuramoyl-L-alanyl-D-glutamyl-6-carboxy-L-lysyl-D-alanyl-D-alanine (R04617, EC 6.3.2.10). Catalysed by UDP-N-acetylmuramoyl-tripeptide--D-alanyl-D-alanine ligase: murF (SERP1689).
- UDP-N-acetylmuramoyl-L-alanyl-D-glutamyl-6-carboxy-L-lysyl-D-alanyl-D-alanine <=> Undecaprenyl-diphospho-N-acetylmuramoyl-L-alanyl-D-glutamyl-meso-2,6-diaminopimeloyl-D-alanyl-D-alanine. UDP-N-acetylmuramoyl-L-alanyl-D-glutamyl-6-carboxy-L-lysyl-D-alanyl-D-alanine + di-trans,poly-cis-Undecaprenyl phosphate <=> UMP + Undecaprenyl-diphospho-N-acetylmuramoyl-L-alanyl-D-glutamyl-meso-2,6-diaminopimeloyl-D-alanyl-D-alanine (R05630, EC 2.7.8.13). Catalysed by phospho-N-acetylmuramoyl-pentapeptide-transferase: mraY (SERP0747).
- Undecaprenyl-diphospho-N-acetylmuramoyl-L-alanyl-D-glutamyl-meso-2,6-diaminopimeloyl-D-alanyl-D-alanine <=> Undecaprenyl-diphospho-N-acetylmuramoyl-(N-acetylglucosamine)-L-alanyl-D-glutamyl-meso-2,6-diaminopimeloyl-D-alanyl-D-alanine. Undecaprenyl-diphospho-N-acetylmuramoyl-L-alanyl-D-glutamyl-meso-2,6-diaminopimeloyl-D-alanyl-D-alanine + UDP-N-acetyl-alpha-D-glucosamine <=> Undecaprenyl-diphospho-N-acetylmuramoyl-(N-acetylglucosamine)-L-alanyl-D-glutamyl-meso-2,6-diaminopimeloyl-D-alanyl-D-alanine + UDP (R05032, EC 2.4.1.227). Catalysed by UDP-N-acetylglucosamine--N-acetylmuramyl-(pentapeptide) pyrophosphoryl-undecaprenol N-acetylglucosamine transferase: murG (SERP0993).
- Sucrose <=> D-Glucose + D-Fructose. Sucrose + H2O <=> D-Fructose + D-Glucose (R00801, EC 3.2.1.20, 3.2.1.26). Catalysed by alpha-glucosidase: malA (SERP1070); beta-fructofuranosidase: cscA (SERP1495).
- D-Glucuronolactone <=> D-Glucarate. D-Glucuronolactone + NAD+ + 2 H2O <=> D-Glucarate + NADH + H+ (R02957, EC 1.2.1.3). Catalysed by aldehyde dehydrogenase (NAD+): SERP1729, aldA-2.
- O-Succinyl-L-homoserine <=> 2-Oxobutanoate. O-Succinyl-L-homoserine + H2O <=> 2-Oxobutanoate + Succinate + Ammonia (R00999, EC 2.5.1.48). Catalysed by cystathionine gamma-synthase: SERP0037.
- O-Succinyl-L-homoserine <=> L-Homocysteine. O-Succinyl-L-homoserine + Hydrogen sulfide <=> L-Homocysteine + Succinate (R01288, EC 2.5.1.48). Catalysed by cystathionine gamma-synthase: SERP0037.
- Indole-3-acetaldehyde <=> Indole-3-acetate. Indole-3-acetaldehyde + NAD+ + H2O <=> Indole-3-acetate + NADH + H+ (R02678, EC 1.2.1.3). Catalysed by aldehyde dehydrogenase (NAD+): SERP1729, aldA-2.
- 3-Hydroxyanthranilate <=> Cinnavalininate. 2 3-Hydroxyanthranilate + 4 Oxygen <=> Cinnavalininate + 2 Superoxide + 2 Hydrogen peroxide + 2 H+ (R02670, EC 1.11.1.6). Catalysed by catalase: katA (SERP0903).
- Nicotinate D-ribonucleotide <=> Nicotinate. Nicotinate D-ribonucleotide + Diphosphate + ADP + Orthophosphate <=> Nicotinate + 5-Phospho-alpha-D-ribose 1-diphosphate + ATP + H2O + H+ (R01724, EC 6.3.4.21). Catalysed by nicotinate phosphoribosyltransferase: SERP1450.
- Nicotinate D-ribonucleoside <=> Nicotinate. Nicotinate D-ribonucleoside + Orthophosphate <=> Nicotinate + alpha-D-Ribose 1-phosphate + H+ (R02295, EC 2.4.2.1). Catalysed by purine-nucleoside phosphorylase: deoD.
- NAD+ <=> NADP+. ATP + NAD+ <=> ADP + NADP+ (R00104, EC 2.7.1.23). Catalysed by NAD+ kinase: SERP0587.
- NAD+ <=> Nicotinamide. NAD+ + Histone N6-acetyl-L-lysine + H2O <=> Nicotinamide + Histone-L-lysine + O-Acetyl-ADP-ribose + H+ (R10633, EC 2.3.1.286). Catalysed by NAD-dependent protein deacetylase/lipoamidase: SERP1797.
- NAD+ <=> Nicotinamide. NAD+ + Protein N6-acetyl-L-lysine + H2O <=> Nicotinamide + Protein lysine + O-Acetyl-ADP-ribose + H+ (R10634, EC 2.3.1.286). Catalysed by NAD-dependent protein deacetylase/lipoamidase: SERP1797.
- dGDP <=> dGTP. dGTP + Pyruvate <=> dGDP + Phosphoenolpyruvate (R01858, EC 2.7.1.40). Catalysed by pyruvate kinase: pyk.
- dGDP <=> dGMP. ATP + dGMP <=> ADP + dGDP (R02090, EC 2.7.4.8). Catalysed by guanylate kinase: gmk.
- dCDP <=> dCMP. ATP + dCMP <=> ADP + dCDP (R01665, EC 2.7.4.25). Catalysed by CMP/dCMP kinase: cmk.
- Links Enzyme N6-(lipoyl)lysine + 4-Methyl-2-oxopentanoate and [Dihydrolipoyllysine-residue (2-methylpropanoyl)transferase] S-(3-methylbutanoyl)dihydrolipoyllysine. 4-Methyl-2-oxopentanoate + Enzyme N6-(lipoyl)lysine <=> [Dihydrolipoyllysine-residue (2-methylpropanoyl)transferase] S-(3-methylbutanoyl)dihydrolipoyllysine + CO2 (R01702, EC 1.2.4.4). Catalysed by 2-oxoisovalerate dehydrogenase E1 component subunit alpha: SERP1078; 2-oxoisovalerate dehydrogenase E1 component subunit beta: SERP1077.
- L-Alanine <=> Pyruvate. L-Alanine + NAD+ + H2O <=> Pyruvate + Ammonia + NADH + H+ (R00396, EC 1.4.1.1). Catalysed by alanine dehydrogenase: ald (SERP1272).
- L-Alanine <=> D-Alanine (R00401, EC 5.1.1.1). Catalysed by alanine racemase: SERP0969, alr (SERP1683).
- 2,3-Dihydroxytoluene <=> 2-Hydroxy-6-keto-2,4-heptadienoate. 2,3-Dihydroxytoluene + Oxygen <=> 2-Hydroxy-6-keto-2,4-heptadienoate (R04089, EC 1.13.11.2). Catalysed by catechol 2,3-dioxygenase: SERP0760, SERP2083.
- L-Citrulline <=> L-Arginine. L-Arginine + H2O <=> L-Citrulline + Ammonia (R00552, EC 3.5.3.6). Catalysed by arginine deiminase: arcA (SERP2250).
- N(omega)-Hydroxyarginine <=> Nitric oxide. 2 N(omega)-Hydroxyarginine + Reduced flavodoxin + 2 Oxygen <=> 2 L-Citrulline + 2 Nitric oxide + Oxidized flavodoxin + 2 H2O (R11713, EC 1.14.14.47). Catalysed by nitric-oxide synthase, bacterial: SERP1451.
- D-Arginine <=> 5-Guanidino-2-oxopentanoate. D-Arginine + 2-Oxo acid <=> 5-Guanidino-2-oxopentanoate + D-Amino acid (R02924, EC 2.6.1.21). Catalysed by D-alanine transaminase: dat.
- L-Arginine <=> N(omega)-Hydroxyarginine. 2 L-Arginine + 2 Reduced flavodoxin + 2 Oxygen <=> 2 N(omega)-Hydroxyarginine + 2 Oxidized flavodoxin + 2 H2O (R11712, EC 1.14.14.47). Catalysed by nitric-oxide synthase, bacterial: SERP1451.
- L-Citrulline <=> L-Arginine. 2 L-Arginine + 3 Reduced flavodoxin + 4 Oxygen <=> 2 L-Citrulline + 2 Nitric oxide + 3 Oxidized flavodoxin + 4 H2O (R11711, EC 1.14.14.47). Catalysed by nitric-oxide synthase, bacterial: SERP1451.
- Indole <=> L-Tryptophan. L-Serine + Indole <=> L-Tryptophan + H2O (R00674, EC 4.2.1.20). Catalysed by tryptophan synthase alpha chain: trpA; tryptophan synthase beta chain: trpB.
- Pyridoxamine phosphate <=> Pyridoxamine. ATP + Pyridoxamine <=> ADP + Pyridoxamine phosphate (R02493, EC 2.7.1.35). Catalysed by pyridoxine kinase: thiD-1.
- D-Glucono-1,5-lactone <=> beta-D-Glucose. beta-D-Glucose + NAD+ <=> D-Glucono-1,5-lactone + NADH + H+ (R01520, EC 1.1.1.47). Catalysed by glucose 1-dehydrogenase: gdh (SERP1839).
- D-Glucono-1,5-lactone <=> beta-D-Glucose. beta-D-Glucose + NADP+ <=> D-Glucono-1,5-lactone + NADPH + H+ (R01521, EC 1.1.1.47). Catalysed by glucose 1-dehydrogenase: gdh.
- D-Gluconic acid <=> 6-Phospho-D-gluconate. ATP + D-Gluconic acid <=> ADP + 6-Phospho-D-gluconate (R01737, EC 2.7.1.12). Catalysed by gluconokinase: gntK (SERP2058).
- O-Phospho-L-serine <=> L-Cysteine. O-Phospho-L-serine + Hydrogen sulfide <=> L-Cysteine + Orthophosphate (R07274, EC 2.5.1.47). Catalysed by cysteine synthase: cysK.
- Thiamine <=> 5-(2-Hydroxyethyl)-4-methylthiazole + 4-Amino-5-hydroxymethyl-2-methylpyrimidine. Thiamine + H2O <=> 4-Amino-5-hydroxymethyl-2-methylpyrimidine + 5-(2-Hydroxyethyl)-4-methylthiazole + H+ (R02133, EC 3.5.99.2). Catalysed by thiaminase (transcriptional activator TenA): SERP1701.
- N-Formyl-4-amino-5-aminomethyl-2-methylpyrimidine <=> 4-Amino-5-aminomethyl-2-methylpyrimidine. N-Formyl-4-amino-5-aminomethyl-2-methylpyrimidine + H2O <=> 4-Amino-5-aminomethyl-2-methylpyrimidine + Formate (R11313, EC 3.5.1.-). Catalysed by formylaminopyrimidine deformylase: SERP2048.
- 4-Amino-5-aminomethyl-2-methylpyrimidine <=> 4-Amino-5-hydroxymethyl-2-methylpyrimidine. 4-Amino-5-aminomethyl-2-methylpyrimidine + H2O <=> 4-Amino-5-hydroxymethyl-2-methylpyrimidine + Ammonia (R09993, EC 3.5.99.2). Catalysed by thiaminase (transcriptional activator TenA): SERP1701.
- Thymine <=> Thymidine. Thymidine + Orthophosphate <=> Thymine + 2-Deoxy-D-ribose 1-phosphate (R01570, EC 2.4.2.2). Catalysed by pyrimidine-nucleoside phosphorylase: pdp.
- Thymidine <=> dTMP. ATP + Thymidine <=> ADP + dTMP (R01567, EC 2.7.1.21). Catalysed by thymidine kinase: tdk (SERP1726).
- 7,8-Diaminononanoate <=> 8-Amino-7-(carboxyamino)nonanoate. 7,8-Diaminononanoate + CO2 <=> 8-Amino-7-(carboxyamino)nonanoate (R12933, EC 6.3.3.3). Catalysed by dethiobiotin synthetase: bioD.
- Biotin <=> Biotinyl-5'-AMP. ATP + Biotin <=> Diphosphate + Biotinyl-5'-AMP (R01074, EC 6.3.4.15). Catalysed by BirA family transcriptional regulator, biotin operon repressor / biotin---[acetyl-CoA-carboxylase] ligase: birA (SERP1026).
- Biotinyl-5'-AMP <=> Holo-[carboxylase]. Biotinyl-5'-AMP + Apo-[carboxylase] <=> AMP + Holo-[carboxylase] (R05145, EC 6.3.4.15). Catalysed by BirA family transcriptional regulator, biotin operon repressor / biotin---[acetyl-CoA-carboxylase] ligase: birA.
- Urea <=> HCO3-. Urea + 2 H2O <=> HCO3- + 2 Ammonia (R13420, EC 3.5.1.5). Catalysed by urease subunit alpha: ureC (SERP1871); urease subunit beta: ureB (SERP1870); urease subunit gamma: ureA (SERP1869).
- Maltose <=> D-Glucose. Maltose + H2O <=> 2 D-Glucose (R00028, EC 3.2.1.20). Catalysed by alpha-glucosidase: malA.
- Tetrahydrobiopterin <=> 7,8-Dihydrobiopterin. Tetrahydrobiopterin + NADP+ <=> 7,8-Dihydrobiopterin + NADPH + H+ (R11765, EC 1.5.1.3). Catalysed by dihydrofolate reductase: folA-1, folA-2.
- Reduced FMN <=> FMN. Reduced FMN + NADP+ <=> FMN + NADPH + H+ (R05706, EC 1.5.1.38). Catalysed by FMN reductase (NADPH): SERP0062.
- L-Ribulose 5-phosphate <=> L-Ribulose. ATP + L-Ribulose <=> ADP + L-Ribulose 5-phosphate (R02439, EC 2.7.1.16). Catalysed by L-ribulokinase: SERP1927.
- Molybdoenzyme molybdenum cofactor <=> Guanylyl molybdenum cofactor. Molybdoenzyme molybdenum cofactor + GTP <=> Guanylyl molybdenum cofactor + Diphosphate (R11581, EC 2.7.7.77). Catalysed by molybdenum cofactor guanylyltransferase: mobA (SERP1851).
- 5-Oxoproline <=> L-Glutamate. ATP + 5-Oxoproline + 2 H2O <=> ADP + Orthophosphate + L-Glutamate (R00251, EC 3.5.2.9). Catalysed by 5-oxoprolinase (ATP-hydrolysing) subunit A: SERP1168.
- Propanoate <=> Propanoyl-CoA. ATP + Propanoate + CoA <=> AMP + Diphosphate + Propanoyl-CoA (R00925, EC 6.2.1.1). Catalysed by acetyl-CoA synthetase: SERP2172.
- Propanoate <=> Propanoyl phosphate. ATP + Propanoate <=> ADP + Propanoyl phosphate (R01353, EC 2.7.2.1). Catalysed by acetate kinase: ackA.
- Propanoate <=> Acrylic acid. Propanoate + NAD+ <=> Acrylic acid + NADH + H+ (R13136, EC 1.3.1.125). Catalysed by acrylate reductase: SERP2381.
- D-Tagatose 6-phosphate <=> D-Tagatose 1,6-bisphosphate. D-Tagatose 6-phosphate + ATP <=> D-Tagatose 1,6-bisphosphate + ADP (R03236, EC 2.7.1.11, 2.7.1.144). Catalysed by 6-phosphofructokinase 1: pfkA; tagatose 6-phosphate kinase: lacC (SERP1793).
- D-Tagatose 1,6-bisphosphate <=> D-Glyceraldehyde 3-phosphate. D-Tagatose 1,6-bisphosphate <=> Glycerone phosphate + D-Glyceraldehyde 3-phosphate (R01069, EC 4.1.2.40). Catalysed by tagatose 1,6-diphosphate aldolase: lacD (SERP1792).
- D-Tagatose 6-phosphate <=> D-Tagatose 1,6-bisphosphate. CTP + D-Tagatose 6-phosphate <=> CDP + D-Tagatose 1,6-bisphosphate (R03237, EC 2.7.1.11). Catalysed by 6-phosphofructokinase 1: pfkA.
- D-Tagatose 6-phosphate <=> D-Tagatose 1,6-bisphosphate. UTP + D-Tagatose 6-phosphate <=> UDP + D-Tagatose 1,6-bisphosphate (R03238, EC 2.7.1.11). Catalysed by 6-phosphofructokinase 1: pfkA.
- D-Tagatose 6-phosphate <=> D-Tagatose 1,6-bisphosphate. ITP + D-Tagatose 6-phosphate <=> IDP + D-Tagatose 1,6-bisphosphate (R03239, EC 2.7.1.11). Catalysed by 6-phosphofructokinase 1: pfkA.
- myo-Inositol 4-phosphate <=> myo-Inositol. myo-Inositol 4-phosphate + H2O <=> myo-Inositol + Orthophosphate (R01186, EC 3.1.3.25). Catalysed by myo-inositol-1(or 4)-monophosphatase: SERP0694.
- Glycerone <=> Glycerone phosphate. Phosphoenolpyruvate + Glycerone <=> Pyruvate + Glycerone phosphate (R01012, EC 2.7.1.121). Catalysed by phosphoenolpyruvate---glycerone phosphotransferase subunit DhaK: SERP2345; phosphoenolpyruvate---glycerone phosphotransferase subunit DhaL: SERP2344; phosphoenolpyruvate---glycerone phosphotransferase subunit DhaM: SERP2343.
- Glycerone <=> Glycerol. Glycerol + NAD+ <=> Glycerone + NADH + H+ (R01034, EC 1.1.1.6). Catalysed by glycerol dehydrogenase: gldA (SERP2346).
- 4-Aminobutyraldehyde <=> 4-Aminobutanoate. 4-Aminobutyraldehyde + NADP+ + H2O <=> 4-Aminobutanoate + NADPH + H+ (R01986, EC 1.2.1.3). Catalysed by aldehyde dehydrogenase (NAD+): SERP1729, aldA-2.
- 4-Aminobutyraldehyde <=> 4-Aminobutanoate. 4-Aminobutyraldehyde + NAD+ + H2O <=> 4-Aminobutanoate + NADH + H+ (R02549, EC 1.2.1.3). Catalysed by aldehyde dehydrogenase (NAD+): SERP1729, aldA-2.
- Putrescine <=> N-Acetylputrescine. Acetyl-CoA + Putrescine <=> CoA + N-Acetylputrescine (R01154, EC 2.3.1.57). Catalysed by diamine N-acetyltransferase: SERP0118, SERP2470.

The pathway described above: Metabolic pathways - Staphylococcus epidermidis RP62A (MRSE)
KEGG pathway ser01100
